O-Antigen repeat unit biosynthesis - Candidatus Arthromitus sp. SFB-mouse-Japan
KEGG pathway asf00542
Organism: Candidatus Arthromitus sp. SFB-mouse-Japan (Prokaryotes > Bacteria > Clostridia > Neoarthromitus)
Genes are placed on KEGG's reference pathway by orthology. The organism may not use every step.
Class: Metabolism > Glycan biosynthesis and metabolism

[Genes]
* SFBM_1277: undecaprenyl-phosphate N-acetylglucosaminyl 1-phosphatetransferase [K02851; EC 2.7.8.33, 2.7.8.35]
